1316414.3 (emmamglass/PATHGENN): Propanoate metabolism
Organism: Enterococcus sp. HSIEG1
7 reactions and 12 genes.
The model file names no subsystems; reactions are grouped by the subsystem or pathway that their identifiers have in BiGG, VMH, KEGG or MetaCyc, so a group may be only a fragment of its pathway.
Gene identifiers with a prefix, such as eav:EH197_08475, appear to be sequence matches in KEGG and can belong to other species.

reaction | equation | compartment | EC | gene rule | PMID
rxn00741_c: 2-Hydroxybutyrate:NAD+ oxidoreductase | 2-Hydroxybutyrate + NAD <-> NADH + H+ + 2-Oxobutyrate | cytosol | 1.1.1.27 | eav:EH197_08475 or eav:EH197_12530 or ecas:ECBG_03156 | -
rxn35425_c: 2-Oxobutanoate formate lyase | CoA + 2-Oxobutyrate <-> Propionyl-CoA + Formate | cytosol | 2.3.1.-, 2.3.1.54 | eth:CK496_04600 or ecas:ECBG_01967 | -
rxn28107_c: PTAALT-RXN | Phosphate + Propionyl-CoA <-> CoA + Propionyl phosphate | cytosol | 2.3.1.-, 2.3.1.222, 2.3.1.8 | ecas:ECBG_02678 or efq:DR75_624 | -
rxn28091_c: ATP:propanoate phosphotransferase | Propionate + ATP <-> Propionyl phosphate + ADP | cytosol | 2.7.2.1, 2.7.2.15 | ecas:ECBG_02292 or achr:C2U31_11105 | -
rxn35424_c: Propionyladenylate:Coa Propionyltransferase | CoA + Propionyladenylate <-> AMP + H+ + Propionyl-CoA | cytosol | 6.2.1.1, 6.2.1.17 | mrb:Mrub_1301 or llm:llmg_0627 | -
rxn00748_c: Glycerone-Phosphate Phosphate-Lyase (Methylglyoxal-Forming) | Glycerone-phosphate -> Phosphate + 2-Oxopropanal | cytosol | 4.2.3.3 | ega:AL523_06780 | -
rxn35418_c: ATP:propanoate adenyltransferase | ATP + Propionate -> Propionyladenylate + PPi | cytosol | 6.2.1.1, 6.2.1.17 | mrb:Mrub_1301 or llm:llmg_0627 | -